A KEGG organism pathway
Organism: Lacticaseibacillus paracasei ATCC 334 (Prokaryotes > Bacteria > Bacilli > Lacticaseibacillus)
Projected from a reference pathway through KEGG orthologs, so not all of it need apply to this organism.
Only part of this genome's gene assignments is listed here.

Reaction sequence 1
1) alpha-D-Glucose => alpha-D-Glucose 6-phosphate. ATP + alpha-D-Glucose <=> ADP + alpha-D-Glucose 6-phosphate (R01786, EC 2.7.1.2). Catalysed by glucokinase: LSEI_1659.
2) alpha-D-Glucose 6-phosphate <=> D-Fructose 6-phosphate (R13199, EC 5.3.1.9). Catalysed by glucose-6-phosphate isomerase: LSEI_1126.
3) D-Fructose 6-phosphate => D-Fructose 1,6-bisphosphate. ATP + D-Fructose 6-phosphate <=> ADP + D-Fructose 1,6-bisphosphate (R00756, EC 2.7.1.11). Catalysed by 6-phosphofructokinase 1: LSEI_1364.
4) D-Fructose 1,6-bisphosphate <=> Glycerone phosphate + D-Glyceraldehyde 3-phosphate (R01068, EC 4.1.2.13). Catalysed by fructose-bisphosphate aldolase, class II: LSEI_0328, LSEI_0432, LSEI_2704.
5) Glycerone phosphate <=> D-Glyceraldehyde 3-phosphate. D-Glyceraldehyde 3-phosphate <=> Glycerone phosphate (R01015, EC 5.3.1.1). Catalysed by triosephosphate isomerase (TIM): LSEI_0969, LSEI_2703.
6) D-Glyceraldehyde 3-phosphate <=> 3-Phospho-D-glyceroyl phosphate. D-Glyceraldehyde 3-phosphate + Orthophosphate + NAD+ <=> 3-Phospho-D-glyceroyl phosphate + NADH + H+ (R01061, EC 1.2.1.12). Catalysed by glyceraldehyde 3-phosphate dehydrogenase (phosphorylating): LSEI_0967.
7) 3-Phospho-D-glyceroyl phosphate <=> 3-Phospho-D-glycerate. ATP + 3-Phospho-D-glycerate <=> ADP + 3-Phospho-D-glyceroyl phosphate (R01512, EC 2.7.2.3). Catalysed by phosphoglycerate kinase: LSEI_0968.
8) 3-Phospho-D-glycerate <=> 2-Phospho-D-glycerate. 2-Phospho-D-glycerate <=> 3-Phospho-D-glycerate (R01518, EC 5.4.2.11). Catalysed by 2,3-bisphosphoglycerate-dependent phosphoglycerate mutase: LSEI_1702.
9) 2-Phospho-D-glycerate <=> Phosphoenolpyruvate. 2-Phospho-D-glycerate <=> Phosphoenolpyruvate + H2O (R00658, EC 4.2.1.11). Catalysed by enolase 1/2/3: LSEI_0970.
10) Phosphoenolpyruvate => Pyruvate. ATP + Pyruvate <=> ADP + Phosphoenolpyruvate (R00200, EC 2.7.1.40). Catalysed by pyruvate kinase: LSEI_1365.

Reaction sequence 2
1) Oxaloacetate => Phosphoenolpyruvate. ATP + Oxaloacetate <=> ADP + Phosphoenolpyruvate + CO2 (R00341, EC 4.1.1.49). Catalysed by phosphoenolpyruvate carboxykinase (ATP): LSEI_1820.
2) Phosphoenolpyruvate <=> 2-Phospho-D-glycerate. Reaction R00658 (LSEI_0970), as in step 9 of reaction sequence 1.
3) 2-Phospho-D-glycerate <=> 3-Phospho-D-glycerate. Reaction R01518 (LSEI_1702), as in step 8 of reaction sequence 1.
4) 3-Phospho-D-glycerate <=> 3-Phospho-D-glyceroyl phosphate. Reaction R01512 (LSEI_0968), as in step 7 of reaction sequence 1.
5) 3-Phospho-D-glyceroyl phosphate <=> D-Glyceraldehyde 3-phosphate. Reaction R01061 (LSEI_0967), as in step 6 of reaction sequence 1.
6) D-Glyceraldehyde 3-phosphate <=> Glycerone phosphate. Reaction R01015 (LSEI_0969, LSEI_2703), as in step 5 of reaction sequence 1.
7) Glycerone phosphate + D-Glyceraldehyde 3-phosphate <=> D-Fructose 1,6-bisphosphate. Reaction R01068 (LSEI_0328, LSEI_0432, LSEI_2704), as in step 4 of reaction sequence 1.
8) D-Fructose 1,6-bisphosphate => D-Fructose 6-phosphate. D-Fructose 1,6-bisphosphate + H2O <=> D-Fructose 6-phosphate + Orthophosphate (R00762, EC 3.1.3.11). Catalysed by fructose-1,6-bisphosphatase III: LSEI_2045.

Reaction sequence 3
1) Pyruvate + Thiamin diphosphate => 2-(alpha-Hydroxyethyl)thiamine diphosphate. Pyruvate + Thiamin diphosphate <=> 2-(alpha-Hydroxyethyl)thiamine diphosphate + CO2 (R00014, EC 1.2.4.1). Catalysed by pyruvate dehydrogenase E1 component subunit alpha: LSEI_1305; pyruvate dehydrogenase E1 component subunit beta: LSEI_1306.
2) 2-(alpha-Hydroxyethyl)thiamine diphosphate + Enzyme N6-(lipoyl)lysine <=> [Dihydrolipoyllysine-residue acetyltransferase] S-acetyldihydrolipoyllysine + Thiamin diphosphate (R03270, EC 1.2.4.1). Catalysed by pyruvate dehydrogenase E1 component subunit alpha: LSEI_1305; pyruvate dehydrogenase E1 component subunit beta: LSEI_1306.
3) [Dihydrolipoyllysine-residue acetyltransferase] S-acetyldihydrolipoyllysine <=> Acetyl-CoA + Enzyme N6-(dihydrolipoyl)lysine. Acetyl-CoA + Enzyme N6-(dihydrolipoyl)lysine <=> CoA + [Dihydrolipoyllysine-residue acetyltransferase] S-acetyldihydrolipoyllysine (R02569, EC 2.3.1.12). Catalysed by pyruvate dehydrogenase E2 component (dihydrolipoyllysine-residue acetyltransferase): LSEI_1307.
* Alternative to steps 1-3: Pyruvate => Acetyl-CoA. Pyruvate + CoA + NAD+ <=> Acetyl-CoA + CO2 + NADH + H+ (R00209, EC 1.2.1.104). Catalysed by pyruvate dehydrogenase E1 component subunit alpha: LSEI_1305; pyruvate dehydrogenase E1 component subunit beta: LSEI_1306; dihydrolipoyl dehydrogenase: LSEI_1308; pyruvate dehydrogenase E2 component (dihydrolipoyllysine-residue acetyltransferase): LSEI_1307.
4) Enzyme N6-(dihydrolipoyl)lysine <=> Enzyme N6-(lipoyl)lysine. Enzyme N6-(dihydrolipoyl)lysine + NAD+ <=> Enzyme N6-(lipoyl)lysine + NADH + H+ (R07618, EC 1.8.1.4). Catalysed by dihydrolipoyl dehydrogenase: LSEI_1308.

Further reactions
* alpha-D-Glucose <=> beta-D-Glucose (R01602, EC 5.1.3.3). Catalysed by aldose 1-epimerase: LSEI_0668.
* beta-D-Glucose => beta-D-Glucose 6-phosphate. ATP + beta-D-Glucose <=> ADP + beta-D-Glucose 6-phosphate (R01600, EC 2.7.1.2). Catalysed by glucokinase: LSEI_1659.
* alpha-D-Glucose 6-phosphate <=> beta-D-Glucose 6-phosphate (R02739, EC 5.3.1.9). Catalysed by glucose-6-phosphate isomerase: LSEI_1126.
* alpha-D-Glucose 6-phosphate <=> beta-D-Fructose 6-phosphate (R02740, EC 5.3.1.9). Catalysed by glucose-6-phosphate isomerase: LSEI_1126.
* Pyruvate <=> Phosphoenolpyruvate. ATP + Pyruvate + Orthophosphate <=> AMP + Phosphoenolpyruvate + Diphosphate (R00206, EC 2.7.9.1). Catalysed by pyruvate, orthophosphate dikinase: LSEI_2334.
* (S)-Lactate <=> Pyruvate. (S)-Lactate + NAD+ <=> Pyruvate + NADH + H+ (R00703, EC 1.1.1.27). Catalysed by L-lactate dehydrogenase: LSEI_0634, LSEI_2549, LSEI_2607.
* Ethanol <=> Acetaldehyde. Ethanol + NAD+ <=> Acetaldehyde + NADH + H+ (R00754, EC 1.1.1.1). Catalysed by acetaldehyde dehydrogenase / alcohol dehydrogenase: LSEI_0775.
* D-Glucose 1-phosphate <=> alpha-D-Glucose 6-phosphate (R00959, EC 5.4.2.2). Catalysed by phosphoglucomutase: LSEI_0949.
* D-Glucose => alpha-D-Glucose 6-phosphate. Protein N(pi)-phospho-L-histidine + D-Glucose <=> Protein histidine + alpha-D-Glucose 6-phosphate (R02738, EC 2.7.1.199). Catalysed by sugar PTS system EIIA component: LSEI_2700.
* Salicin => Salicin 6-phosphate. Protein N(pi)-phospho-L-histidine + Salicin <=> Protein histidine + Salicin 6-phosphate (R04394, EC 2.7.1.-). Catalysed by sugar PTS system EIIA component: LSEI_2700.
* Salicin 6-phosphate => beta-D-Glucose 6-phosphate. Salicin 6-phosphate + H2O <=> Salicyl alcohol + beta-D-Glucose 6-phosphate (R05134, EC 3.2.1.86). Catalysed by 6-phospho-beta-glucosidase: LSEI_1778, LSEI_2191.
* Arbutin => Arbutin 6-phosphate. Protein N(pi)-phospho-L-histidine + Arbutin <=> Protein histidine + Arbutin 6-phosphate (R05132, EC 2.7.1.-). Catalysed by sugar PTS system EIIA component: LSEI_2700.
* Arbutin 6-phosphate => beta-D-Glucose 6-phosphate. Arbutin 6-phosphate + H2O <=> Hydroquinone + beta-D-Glucose 6-phosphate (R05133, EC 3.2.1.86). Catalysed by 6-phospho-beta-glucosidase: LSEI_1778, LSEI_2191.

This pathway is Glycolysis / Gluconeogenesis - Lacticaseibacillus paracasei ATCC 334.
KEGG pathway lca00010
Class: Metabolism > Carbohydrate metabolism

Glycolysis is the process of converting glucose into pyruvate and generating small amounts of ATP (energy) and NADH (reducing power). It is a central pathway that produces important precursor metabolites: six-carbon compounds of glucose-6P and fructose-6P and three-carbon compounds of glycerone-P, glyceraldehyde-3P, glycerate-3P, phosphoenolpyruvate, and pyruvate. Acetyl-CoA, another important precursor metabolite, is produced by oxidative decarboxylation of pyruvate. When the enzyme genes of this pathway are examined in completely sequenced genomes, the reaction steps of three-carbon compounds from glycerone-P to pyruvate form a conserved core module, which is found in almost all organisms and which sometimes contains operon structures in bacterial genomes. Gluconeogenesis is a synthesis pathway of glucose from noncarbohydrate precursors. It is essentially a reversal of glycolysis with minor variations of alternative paths.

Modules complete in this genome
* Glycolysis, core module involving three-carbon compounds (M00002)
* Gluconeogenesis, oxaloacetate => fructose-6P (M00003)
* Glycolysis (Embden-Meyerhof pathway), glucose => pyruvate (M00001)
* Pyruvate oxidation, pyruvate => acetyl-CoA (M00307)
